A KEGG organism pathway
Organism: Rhizobium etli CFN 42 (Prokaryotes > Bacteria > Alphaproteobacteria > Rhizobium)
Genes are placed on KEGG's reference pathway by orthology. The organism may not use every step.

Genes:
RHE_PE00250: hypothetical conserved protein [K10979]
RHE_PE00249: hypothetical conserved protein [K10979]
RHE_CH00616: putative DNA helicase protein [K10979]
RHE_CH00618: putative DNA helicase protein [K10979]
RHE_PE00251: putative DNA ligase (ATP) protein [K01971; EC 6.5.1.1]
RHE_CH00617: putative DNA ligase protein [K01971; EC 6.5.1.1]
RHE_PE00252: putative ATP-dependent DNA ligase protein [K01971; EC 6.5.1.1]

The pathway described above: Non-homologous end-joining - Rhizobium etli CFN 42
KEGG pathway ret03450
Class: Genetic Information Processing > Replication and repair
